Pathway: Metabolic pathways - Desulfosarcina ovata subsp. sediminis (part 3 of 8)
KEGG pathway dov01100
Organism: Desulfosarcina ovata subsp. sediminis (Prokaryotes > Bacteria > Thermodesulfobacteriota > Desulfosarcina)
Derived from the reference map by orthology, which does not show that the pathway is active here.

beta-Oxidation (module M00087, partly present)
(24) 3-Oxohexanoyl-CoA <=> Butanoyl-CoA + Acetyl-CoA. Acetyl-CoA + Butanoyl-CoA <=> CoA + 3-Oxohexanoyl-CoA (R01177, EC 2.3.1.16, 2.3.1.9). Catalysed by acetyl-CoA C-acetyltransferase: DSCO28_05170, DSCO28_10760, DSCO28_15380, DSCO28_15430, thl_1 (DSCO28_15930), DSCO28_17290, DSCO28_17370, DSCO28_19960, DSCO28_44060, DSCO28_57290, DSCO28_67730, DSCO28_67860, thl_2 (DSCO28_71510); acetyl-CoA acyltransferase: DSCO28_48460.
(25) Butanoyl-CoA <=> Crotonoyl-CoA. Reaction R01175. No gene is listed for this step.
(26) Crotonoyl-CoA <=> (S)-3-Hydroxybutanoyl-CoA. (S)-3-Hydroxybutanoyl-CoA <=> Crotonoyl-CoA + H2O (R03026, EC 4.2.1.150, 4.2.1.17). Catalysed by short-chain-enoyl-CoA hydratase: crt2 (DSCO28_02560), DSCO28_15940, crt_2 (DSCO28_17280), DSCO28_25920, DSCO28_47490, yngF (DSCO28_50230), crt_3 (DSCO28_52380), crt_4 (DSCO28_65530), DSCO28_71500; enoyl-CoA hydratase: DSCO28_46460; enoyl-CoA hydratase / 3-hydroxyacyl-CoA dehydrogenase: DSCO28_15340, DSCO28_57300.
(27) (S)-3-Hydroxybutanoyl-CoA <=> Acetoacetyl-CoA. (S)-3-Hydroxybutanoyl-CoA + NAD+ <=> Acetoacetyl-CoA + NADH + H+ (R01975, EC 1.1.1.35). Catalysed by 3-hydroxyacyl-CoA dehydrogenase: DSCO28_48470; enoyl-CoA hydratase / 3-hydroxyacyl-CoA dehydrogenase: DSCO28_15340, DSCO28_57300.
(28) Acetoacetyl-CoA <=> Acetyl-CoA. 2 Acetyl-CoA <=> CoA + Acetoacetyl-CoA (R00238, EC 2.3.1.16, 2.3.1.9). Catalysed by acetyl-CoA C-acetyltransferase: DSCO28_05170, DSCO28_10760, DSCO28_15380, DSCO28_15430, thl_1, DSCO28_17290, DSCO28_17370, DSCO28_19960, DSCO28_44060, DSCO28_57290, DSCO28_67730, DSCO28_67860, thl_2; acetyl-CoA acyltransferase: DSCO28_48460.

Reductive citrate cycle (Arnon-Buchanan cycle) (module M00173, partly present)
(1) Acetyl-CoA <=> Pyruvate. Reaction R01196 (DSCO28_01160, DSCO28_05370, korA, DSCO28_44620, DSCO28_01170, DSCO28_05380, korB, DSCO28_44630, poR_1, poR_2), as in the alternative to steps 1-3 of module M00307. Alternatively: Reaction R10866 (poR_1, poR_2), as in the alternative to steps 1-3 of module M00307.
(2) Pyruvate <=> Phosphoenolpyruvate. ATP + Pyruvate + H2O <=> AMP + Phosphoenolpyruvate + Orthophosphate (R00199, EC 2.7.9.2). Catalysed by pyruvate, water dikinase: DSCO28_01590, DSCO28_65390, DSCO28_65440. Alternatively: ATP + Pyruvate + Orthophosphate <=> AMP + Phosphoenolpyruvate + Diphosphate (R00206, EC 2.7.9.1). Catalysed by pyruvate, orthophosphate dikinase: DSCO28_40310, DSCO28_58360, DSCO28_65360.
(3) Phosphoenolpyruvate <=> Oxaloacetate. Reaction R00345. No gene is listed for this step.
- Alternative to steps 2-3: Pyruvate <=> Oxaloacetate. ATP + Pyruvate + HCO3- <=> ADP + Orthophosphate + Oxaloacetate (R00344, EC 6.4.1.1). Catalysed by pyruvate carboxylase subunit B: DSCO28_41580.
(4) Oxaloacetate <=> (S)-Malate. Reaction R00342 (DSCO28_00250, mdh), as in step 10 of module M00009.
(5) (S)-Malate <=> Fumarate. Reaction R01082 (DSCO28_33690), as in step 9 of module M00009.
(6) Fumarate <=> Succinate. Reaction R02164 (sdhA, DSCO28_22290, DSCO28_22270), as in step 8 of module M00009.
(7) Succinate <=> Succinyl-CoA. Reaction R00405 (sucD, sucC), as in step 7 of module M00009.
(8) Succinyl-CoA <=> 2-Oxoglutarate. Reaction R01197 (DSCO28_01160, DSCO28_05370, korA, DSCO28_44620, DSCO28_01170, DSCO28_05380, korB, DSCO28_44630, DSCO28_01150, DSCO28_05360, DSCO28_17810, DSCO28_01180, DSCO28_05390, korC), as in the alternative to steps 4-5 of module M00009.
(9) 2-Oxoglutarate <=> Isocitrate. Reaction R00267 (icd), as in step 3 of module M00009.
(10) Isocitrate <=> cis-Aconitate. Reaction R01900 (acoA_2), as in step 2 of module M00009.
(11) cis-Aconitate <=> Citrate. Reaction R01325 (acoA_2), as in step 2 of module M00009.
(12) Citrate <=> (3S)-Citryl-CoA. Reaction R01322. No gene is listed for this step.
(13) (3S)-Citryl-CoA <=> Oxaloacetate + Acetyl-CoA. Reaction R00354. No gene is listed for this step.

Cobalamin biosynthesis, anaerobic, uroporphyrinogen III => sirohydrochlorin => cobyrinate a,c-diamide (module M00924, partly present)
(1) Uroporphyrinogen III <=> Precorrin 2. 2 S-Adenosyl-L-methionine + Uroporphyrinogen III <=> 2 S-Adenosyl-L-homocysteine + Precorrin 2 (R03194, EC 2.1.1.107). Catalysed by uroporphyrinogen III methyltransferase / synthase: DSCO28_30640.
(2) Precorrin 2 <=> Sirohydrochlorin. Precorrin 2 + NAD+ <=> Sirohydrochlorin + NADH + H+ (R03947, EC 1.3.1.76). Catalysed by precorrin-2 dehydrogenase: DSCO28_43180.
(3) Sirohydrochlorin <=> Cobalt-sirohydrochlorin. Sirohydrochlorin + Cobalt ion <=> Cobalt-sirohydrochlorin + 2 H+ (R05807, EC 4.99.1.3). Catalysed by sirohydrochlorin cobaltochelatase: cbiKp (DSCO28_12400), DSCO28_30160.
(4) Cobalt-sirohydrochlorin <=> Cobalt-factor III. Cobalt-sirohydrochlorin + S-Adenosyl-L-methionine <=> Cobalt-factor III + S-Adenosyl-L-homocysteine (R05808, EC 2.1.1.151). Catalysed by precorrin-2/cobalt-factor-2 C20-methyltransferase: cobI (DSCO28_30740).
(5) Cobalt-factor III <=> Cobalt-precorrin 4. S-Adenosyl-L-methionine + Cobalt-factor III + Reduced acceptor <=> S-Adenosyl-L-homocysteine + Cobalt-precorrin 4 + Acceptor (R11580, EC 2.1.1.272). Catalysed by precorrin-3B C17-methyltransferase / cobalt-factor III methyltransferase: DSCO28_10560.
(6) Cobalt-precorrin 4 <=> Cobalt-precorrin 5A. Cobalt-precorrin 4 + S-Adenosyl-L-methionine <=> Cobalt-precorrin 5A + S-Adenosyl-L-homocysteine (R05810, EC 2.1.1.271). Catalysed by precorrin-4/cobalt-precorrin-4 C11-methyltransferase: cbiF_1 (DSCO28_10540), cbiF_2 (DSCO28_28820).
(7) Cobalt-precorrin 5A <=> Cobalt-precorrin 5B. Cobalt-precorrin 5A + H2O <=> Cobalt-precorrin 5B + Acetaldehyde (R07772, EC 3.7.1.12). Catalysed by cobalt-precorrin 5A hydrolase: DSCO28_10550.
(8) Cobalt-precorrin 5B <=> Cobalt-precorrin 6. Cobalt-precorrin 5B + S-Adenosyl-L-methionine <=> Cobalt-precorrin 6 + S-Adenosyl-L-homocysteine (R07773, EC 2.1.1.195). Catalysed by cobalt-precorrin-5B (C1)-methyltransferase: cbiD (DSCO28_10520).
(9) Cobalt-precorrin 6 <=> Cobalt-dihydro-precorrin 6. Reaction R05812. No gene is listed for this step.
(10) Cobalt-dihydro-precorrin 6 <=> Cobalt-precorrin 7. Cobalt-dihydro-precorrin 6 + S-Adenosyl-L-methionine <=> Cobalt-precorrin 7 + S-Adenosyl-L-homocysteine + CO2 (R07774, EC 2.1.1.196). Catalysed by precorrin-6B C5,15-methyltransferase / cobalt-precorrin-6B C5,C15-methyltransferase: cbiET (DSCO28_10530).
(11) Cobalt-precorrin 7 <=> Cobalt-precorrin 8. Cobalt-precorrin 7 + S-Adenosyl-L-methionine <=> Cobalt-precorrin 8 + S-Adenosyl-L-homocysteine (R07775, EC 2.1.1.289). Catalysed by precorrin-6B C5,15-methyltransferase / cobalt-precorrin-6B C5,C15-methyltransferase: cbiET.
(12) Cobalt-precorrin 8 <=> Cobyrinate (R05814, EC 5.4.99.60). Catalysed by precorrin-8X/cobalt-precorrin-8 methylmutase: cbiC (DSCO28_30730).
(13) Cobyrinate <=> Cob(II)yrinate a,c diamide. Cobyrinate + 2 L-Glutamine + 2 ATP + 2 H2O <=> Cob(II)yrinate a,c diamide + 2 L-Glutamate + 2 ADP + 2 Orthophosphate (R05815, EC 6.3.5.11). Catalysed by cobyrinic acid a,c-diamide synthase: cbiA (DSCO28_30720), cobB (DSCO28_40970).

Tetrahydrofolate biosynthesis, GTP => THF (module M00126, partly present)
(1) GTP <=> Formamidopyrimidine nucleoside triphosphate. GTP + H2O <=> Formamidopyrimidine nucleoside triphosphate (R00428, EC 3.5.4.16). Catalysed by GTP cyclohydrolase IB: folE2 (DSCO28_01560).
(2) Formamidopyrimidine nucleoside triphosphate <=> 2,5-Diaminopyrimidine nucleoside triphosphate. Formamidopyrimidine nucleoside triphosphate + H2O <=> 2,5-Diaminopyrimidine nucleoside triphosphate + Formate (R05046, EC 3.5.4.16). Catalysed by GTP cyclohydrolase IB: folE2.
(3) 2,5-Diaminopyrimidine nucleoside triphosphate <=> 2,5-Diamino-6-(5'-triphosphoryl-3',4'-trihydroxy-2'-oxopentyl)-amino-4-oxopyrimidine (R05048, EC 3.5.4.16). Catalysed by GTP cyclohydrolase IB: folE2.
(4) 2,5-Diamino-6-(5'-triphosphoryl-3',4'-trihydroxy-2'-oxopentyl)-amino-4-oxopyrimidine <=> 7,8-Dihydroneopterin 3'-triphosphate. 7,8-Dihydroneopterin 3'-triphosphate + H2O <=> 2,5-Diamino-6-(5'-triphosphoryl-3',4'-trihydroxy-2'-oxopentyl)-amino-4-oxopyrimidine (R04639, EC 3.5.4.16). Catalysed by GTP cyclohydrolase IB: folE2.
(5) 7,8-Dihydroneopterin 3'-triphosphate <=> Dihydroneopterin phosphate. Reaction R04638. No gene is listed for this step.
(6) Dihydroneopterin phosphate <=> 7,8-Dihydroneopterin. Reaction R04621. No gene is listed for this step.
- Alternative to steps 5-6: 7,8-Dihydroneopterin 3'-triphosphate <=> 7,8-Dihydroneopterin. 7,8-Dihydroneopterin 3'-triphosphate + 3 H2O <=> 7,8-Dihydroneopterin + 3 Orthophosphate (R04620, EC 3.1.3.1). Catalysed by alkaline phosphatase: DSCO28_66750.
(7) 7,8-Dihydroneopterin <=> 6-(Hydroxymethyl)-7,8-dihydropterin. Reaction R03504. No gene is listed for this step.
(8) 6-(Hydroxymethyl)-7,8-dihydropterin <=> 6-Hydroxymethyl-7,8-dihydropterin diphosphate. ATP + 6-(Hydroxymethyl)-7,8-dihydropterin <=> AMP + 6-Hydroxymethyl-7,8-dihydropterin diphosphate (R03503, EC 2.7.6.3). Catalysed by 2-amino-4-hydroxy-6-hydroxymethyldihydropteridine diphosphokinase: DSCO28_23090.
(9) From the product of step 7: 6-(Hydroxymethyl)-7,8-dihydropterin <=> Dihydropteroate. 6-(Hydroxymethyl)-7,8-dihydropterin + 4-Aminobenzoate <=> Dihydropteroate + H2O (R03066, EC 2.5.1.15). Catalysed by dihydropteroate synthase: folP (DSCO28_60600).
(10) From the product of step 8: 6-Hydroxymethyl-7,8-dihydropterin diphosphate <=> Dihydropteroate. 6-Hydroxymethyl-7,8-dihydropterin diphosphate + 4-Aminobenzoate <=> Diphosphate + Dihydropteroate (R03067, EC 2.5.1.15). Catalysed by dihydropteroate synthase: folP.
(11) Dihydropteroate <=> Dihydrofolate. ATP + Dihydropteroate + L-Glutamate <=> ADP + Orthophosphate + Dihydrofolate (R02237, EC 6.3.2.12, 6.3.2.17). Catalysed by dihydrofolate synthase / folylpolyglutamate synthase: DSCO28_72000.
(12) Dihydrofolate <=> Tetrahydrofolate. Tetrahydrofolate + NAD+ <=> Dihydrofolate + NADH + H+ (R00936, EC 1.5.1.3). Catalysed by dihydrofolate reductase: DSCO28_09140. Alternatively: Tetrahydrofolate + NADP+ <=> Dihydrofolate + NADPH + H+ (R00939, EC 1.5.1.3). Catalysed by dihydrofolate reductase: DSCO28_09140.

Reductive pentose phosphate cycle (Calvin cycle) (module M00165, partly present)
(1) CO2 + D-Ribulose 1,5-bisphosphate <=> 3-Phospho-D-glycerate. Reaction R00024. No gene is listed for this step.
(2) 3-Phospho-D-glycerate <=> 3-Phospho-D-glyceroyl phosphate. Reaction R01512 (pgk), as in step 3 of module M00002.
(3) 3-Phospho-D-glyceroyl phosphate <=> D-Glyceraldehyde 3-phosphate. Reaction R01061 (DSCO28_00910, DSCO28_58350, DSCO28_73510), as in step 2 of module M00002.
(4) D-Glyceraldehyde 3-phosphate <=> Glycerone phosphate. Reaction R01015 (tpi, DSCO28_73490), as in step 1 of module M00002.
(5) D-Glyceraldehyde 3-phosphate + Glycerone phosphate <=> D-Fructose 1,6-bisphosphate. D-Fructose 1,6-bisphosphate <=> Glycerone phosphate + D-Glyceraldehyde 3-phosphate (R01068, EC 4.1.2.13). Catalysed by fructose-bisphosphate aldolase, class II: DSCO28_11820, fbaA_2 (DSCO28_45410).
(6) D-Fructose 1,6-bisphosphate <=> D-Fructose 6-phosphate. Reaction R00762. No gene is listed for this step.
(7) D-Fructose 6-phosphate + D-Glyceraldehyde 3-phosphate <=> D-Erythrose 4-phosphate + D-Xylulose 5-phosphate. Reaction R01067 (tkt), as in step 1 of module M00007.
(8) D-Erythrose 4-phosphate + Glycerone phosphate <=> Sedoheptulose 1,7-bisphosphate. Sedoheptulose 1,7-bisphosphate <=> Glycerone phosphate + D-Erythrose 4-phosphate (R01829, EC 4.1.2.13). Catalysed by fructose-bisphosphate aldolase, class II: DSCO28_11820, fbaA_2.
(9) From the product of step 7: D-Erythrose 4-phosphate + D-Fructose 6-phosphate <=> Sedoheptulose 7-phosphate + D-Glyceraldehyde 3-phosphate. Reaction R08575 (tal), as in step 2 of module M00007.
(10) From the product of step 8: Sedoheptulose 1,7-bisphosphate <=> Sedoheptulose 7-phosphate. Reaction R01845. No gene is listed for this step.
(11) Sedoheptulose 7-phosphate + D-Glyceraldehyde 3-phosphate <=> D-Ribose 5-phosphate + D-Xylulose 5-phosphate. Reaction R01641 (tkt), as in step 3 of module M00007.
(12) D-Ribose 5-phosphate <=> D-Ribulose 5-phosphate. Reaction R01056 (rpiB), as in step 5 of module M00007.
(13) From the product of step 11: D-Xylulose 5-phosphate <=> D-Ribulose 5-phosphate. Reaction R01529 (rpe), as in step 4 of module M00007.
(14) D-Ribulose 5-phosphate <=> D-Ribulose 1,5-bisphosphate. Reaction R01523. No gene is listed for this step.

De novo purine biosynthesis, PRPP + glutamine => IMP (module M00048, partly present)
(1) 5-Phospho-alpha-D-ribose 1-diphosphate + L-Glutamine <=> 5-Phosphoribosylamine. 5-Phosphoribosylamine + Diphosphate + L-Glutamate <=> L-Glutamine + 5-Phospho-alpha-D-ribose 1-diphosphate + H2O (R01072, EC 2.4.2.14). Catalysed by amidophosphoribosyltransferase: purF (DSCO28_44540).
(2) 5-Phosphoribosylamine <=> 5'-Phosphoribosylglycinamide. ATP + 5-Phosphoribosylamine + Glycine <=> ADP + Orthophosphate + 5'-Phosphoribosylglycinamide (R04144, EC 6.3.4.13). Catalysed by phosphoribosylamine---glycine ligase: DSCO28_68310.
(3) 5'-Phosphoribosylglycinamide <=> 5'-Phosphoribosyl-N-formylglycinamide. 10-Formyltetrahydrofolate + 5'-Phosphoribosylglycinamide <=> Tetrahydrofolate + 5'-Phosphoribosyl-N-formylglycinamide (R04325, EC 2.1.2.2). Catalysed by phosphoribosylglycinamide formyltransferase 1: purN (DSCO28_57500).
(4) 5'-Phosphoribosyl-N-formylglycinamide <=> 2-(Formamido)-N1-(5'-phosphoribosyl)acetamidine. ATP + 5'-Phosphoribosyl-N-formylglycinamide + L-Glutamine + H2O <=> ADP + Orthophosphate + 2-(Formamido)-N1-(5'-phosphoribosyl)acetamidine + L-Glutamate (R04463, EC 6.3.5.3). Catalysed by phosphoribosylformylglycinamidine synthase subunit PurQ / glutaminase: purQ (DSCO28_72170); phosphoribosylformylglycinamidine synthase subunit PurSL: purSL (DSCO28_72160).
(5) 2-(Formamido)-N1-(5'-phosphoribosyl)acetamidine <=> Aminoimidazole ribotide. ATP + 2-(Formamido)-N1-(5'-phosphoribosyl)acetamidine <=> ADP + Orthophosphate + Aminoimidazole ribotide (R04208, EC 6.3.3.1). Catalysed by phosphoribosylformylglycinamidine cyclo-ligase: purM (DSCO28_27230).
(6) Aminoimidazole ribotide <=> 5-Carboxyamino-1-(5-phospho-D-ribosyl)imidazole. Reaction R07404. No gene is listed for this step.
(7) 5-Carboxyamino-1-(5-phospho-D-ribosyl)imidazole <=> 1-(5-Phospho-D-ribosyl)-5-amino-4-imidazolecarboxylate. Reaction R07405. No gene is listed for this step.
(8) 1-(5-Phospho-D-ribosyl)-5-amino-4-imidazolecarboxylate <=> 1-(5'-Phosphoribosyl)-5-amino-4-(N-succinocarboxamide)-imidazole. ATP + 1-(5-Phospho-D-ribosyl)-5-amino-4-imidazolecarboxylate + L-Aspartate <=> ADP + Orthophosphate + 1-(5'-Phosphoribosyl)-5-amino-4-(N-succinocarboxamide)-imidazole (R04591, EC 6.3.2.6). Catalysed by phosphoribosylaminoimidazole-succinocarboxamide synthase: purC (DSCO28_06560).
(9) 1-(5'-Phosphoribosyl)-5-amino-4-(N-succinocarboxamide)-imidazole <=> 1-(5'-Phosphoribosyl)-5-amino-4-imidazolecarboxamide. 1-(5'-Phosphoribosyl)-5-amino-4-(N-succinocarboxamide)-imidazole <=> Fumarate + 1-(5'-Phosphoribosyl)-5-amino-4-imidazolecarboxamide (R04559, EC 4.3.2.2). Catalysed by adenylosuccinate lyase: purB.
(10) 1-(5'-Phosphoribosyl)-5-amino-4-imidazolecarboxamide <=> 1-(5'-Phosphoribosyl)-5-formamido-4-imidazolecarboxamide. 10-Formyltetrahydrofolate + 1-(5'-Phosphoribosyl)-5-amino-4-imidazolecarboxamide <=> Tetrahydrofolate + 1-(5'-Phosphoribosyl)-5-formamido-4-imidazolecarboxamide (R04560, EC 2.1.2.3). Catalysed by phosphoribosylaminoimidazolecarboxamide formyltransferase / IMP cyclohydrolase: DSCO28_35320.
(11) 1-(5'-Phosphoribosyl)-5-formamido-4-imidazolecarboxamide <=> IMP. IMP + H2O <=> 1-(5'-Phosphoribosyl)-5-formamido-4-imidazolecarboxamide (R01127, EC 3.5.4.10). Catalysed by phosphoribosylaminoimidazolecarboxamide formyltransferase / IMP cyclohydrolase: DSCO28_35320.

KDO2-lipid A biosynthesis, Raetz pathway, LpxL-LpxM type (module M00060, partly present)
(1) UDP-N-acetyl-alpha-D-glucosamine <=> UDP-3-O-(3-hydroxytetradecanoyl)-N-acetylglucosamine. (3R)-3-Hydroxytetradecanoyl-[acyl-carrier protein] + UDP-N-acetyl-alpha-D-glucosamine <=> Acyl-carrier protein + UDP-3-O-(3-hydroxytetradecanoyl)-N-acetylglucosamine (R04567, EC 2.3.1.129). Catalysed by UDP-N-acetylglucosamine acyltransferase: lpxA (DSCO28_19530).
(2) UDP-3-O-(3-hydroxytetradecanoyl)-N-acetylglucosamine <=> UDP-3-O-(3-hydroxytetradecanoyl)-D-glucosamine. UDP-3-O-(3-hydroxytetradecanoyl)-N-acetylglucosamine + H2O <=> UDP-3-O-(3-hydroxytetradecanoyl)-D-glucosamine + Acetate (R04587, EC 3.5.1.108). Catalysed by UDP-3-O-[3-hydroxymyristoyl] N-acetylglucosamine deacetylase: lpxC (DSCO28_57280).
(3) UDP-3-O-(3-hydroxytetradecanoyl)-D-glucosamine <=> UDP-2,3-bis(3-hydroxytetradecanoyl)glucosamine. UDP-3-O-(3-hydroxytetradecanoyl)-D-glucosamine + (3R)-3-Hydroxytetradecanoyl-[acyl-carrier protein] <=> UDP-2,3-bis(3-hydroxytetradecanoyl)glucosamine + Acyl-carrier protein (R04550, EC 2.3.1.191). Catalysed by UDP-3-O-[3-hydroxymyristoyl] glucosamine N-acyltransferase: lpxD (DSCO28_19510).
(4) UDP-2,3-bis(3-hydroxytetradecanoyl)glucosamine <=> Lipid X. UDP-2,3-bis(3-hydroxytetradecanoyl)glucosamine + H2O <=> UMP + Lipid X (R04549, EC 3.6.1.54). Catalysed by UDP-2,3-diacylglucosamine hydrolase: DSCO28_19540.
(5) UDP-2,3-bis(3-hydroxytetradecanoyl)glucosamine + Lipid X <=> Lipid A disaccharide. UDP-2,3-bis(3-hydroxytetradecanoyl)glucosamine + Lipid X <=> UDP + Lipid A disaccharide (R04606, EC 2.4.1.182). Catalysed by lipid-A-disaccharide synthase: lpxB (DSCO28_19560).
(6) Lipid A disaccharide <=> 2,3,2'3'-Tetrakis(3-hydroxytetradecanoyl)-D-glucosaminyl-1,6-beta-D-glucosamine 1,4'-bisphosphate. ATP + Lipid A disaccharide <=> ADP + 2,3,2'3'-Tetrakis(3-hydroxytetradecanoyl)-D-glucosaminyl-1,6-beta-D-glucosamine 1,4'-bisphosphate (R04657, EC 2.7.1.130). Catalysed by tetraacyldisaccharide 4'-kinase: lpxK (DSCO28_11410).
(7) 2,3,2'3'-Tetrakis(3-hydroxytetradecanoyl)-D-glucosaminyl-1,6-beta-D-glucosamine 1,4'-bisphosphate <=> 3-Deoxy-D-manno-octulosonyl-lipid IV(A). 2,3,2'3'-Tetrakis(3-hydroxytetradecanoyl)-D-glucosaminyl-1,6-beta-D-glucosamine 1,4'-bisphosphate + CMP-3-deoxy-D-manno-octulosonate <=> 3-Deoxy-D-manno-octulosonyl-lipid IV(A) + CMP (R04658, EC 2.4.99.12). Catalysed by 3-deoxy-D-manno-octulosonic-acid transferase: kdtA (DSCO28_11790).
(8) 3-Deoxy-D-manno-octulosonyl-lipid IV(A) <=> KDO2-lipid IVA. 3-Deoxy-D-manno-octulosonyl-lipid IV(A) + CMP-3-deoxy-D-manno-octulosonate <=> KDO2-lipid IVA + CMP (R05074, EC 2.4.99.13). Catalysed by 3-deoxy-D-manno-octulosonic-acid transferase: kdtA.
(9) KDO2-lipid IVA <=> Lauroyl-KDO2-lipid IV(A). Dodecanoyl-[acyl-carrier protein] + KDO2-lipid IVA <=> Lauroyl-KDO2-lipid IV(A) + Acyl-carrier protein (R05146, EC 2.3.1.241). Catalysed by Kdo2-lipid IVA lauroyltransferase/acyltransferase: waaM (DSCO28_11530).
(10) Lauroyl-KDO2-lipid IV(A) <=> KDO2-lipid A. Reaction R05075. No gene is listed for this step.

Glycolysis (Embden-Meyerhof pathway), glucose => pyruvate (module M00001, partly present)
(1) alpha-D-Glucose <=> alpha-D-Glucose 6-phosphate. Reaction R01786 or R02189 or R09085. No gene is listed for this step.
(2) alpha-D-Glucose 6-phosphate <=> D-Fructose 6-phosphate (R13199, EC 5.3.1.9). Catalysed by glucose-6-phosphate isomerase: pgi (DSCO28_06180).
(3) D-Fructose 6-phosphate <=> D-Fructose 1,6-bisphosphate. ATP + D-Fructose 6-phosphate <=> ADP + D-Fructose 1,6-bisphosphate (R00756, EC 2.7.1.11). Catalysed by 6-phosphofructokinase 1: pfkA (DSCO28_11780).
(4) D-Fructose 1,6-bisphosphate <=> Glycerone phosphate + D-Glyceraldehyde 3-phosphate. Reaction R01068 (DSCO28_11820, fbaA_2), as in step 5 of module M00165.
(5) Glycerone phosphate <=> D-Glyceraldehyde 3-phosphate. Reaction R01015 (tpi, DSCO28_73490), as in step 1 of module M00002.
(6) D-Glyceraldehyde 3-phosphate <=> 3-Phospho-D-glyceroyl phosphate. Reaction R01061 (DSCO28_00910, DSCO28_58350, DSCO28_73510), as in step 2 of module M00002.
(7) 3-Phospho-D-glyceroyl phosphate <=> 3-Phospho-D-glycerate. Reaction R01512 (pgk), as in step 3 of module M00002.
(8) 3-Phospho-D-glycerate <=> 2-Phospho-D-glycerate. Reaction R01518 (DSCO28_37550, gpmI), as in step 4 of module M00002.
(9) 2-Phospho-D-glycerate <=> Phosphoenolpyruvate. Reaction R00658 (eno), as in step 5 of module M00002.
(10) Phosphoenolpyruvate <=> Pyruvate. Reaction R00200 (DSCO28_37350, pyk), as in step 6 of module M00002.

Cobalamin biosynthesis, cobyrinate a,c-diamide => cobalamin (module M00122, partly present)
(1) Cob(II)yrinate a,c diamide <=> Adenosyl cobyrinate a,c diamide. 2 ATP + 2 Cob(II)yrinate a,c diamide + [Reduced NADPH---hemoprotein reductase] <=> 2 Triphosphate + 2 Adenosyl cobyrinate a,c diamide + [Oxidized NADPH---hemoprotein reductase] (R12184, EC 2.5.1.17). Catalysed by cob(I)alamin adenosyltransferase: DSCO28_59390; cob(I)alamin adenosyltransferase: DSCO28_31480.
(2) Adenosyl cobyrinate a,c diamide <=> Adenosyl cobyrinate hexaamide. Adenosyl cobyrinate a,c diamide + 4 L-Glutamine + 4 ATP + 4 H2O <=> Adenosyl cobyrinate hexaamide + 4 L-Glutamate + 4 Orthophosphate + 4 ADP (R05225, EC 6.3.5.10). Catalysed by adenosylcobyric acid synthase: cobQ (DSCO28_10570).
(3) Adenosyl cobyrinate hexaamide <=> Adenosyl cobinamide. ATP + Adenosyl cobyrinate hexaamide + (R)-1-Aminopropan-2-ol <=> ADP + Orthophosphate + Adenosyl cobinamide (R07302, EC 6.3.1.10). Catalysed by adenosylcobinamide-phosphate synthase: cobD_2 (DSCO28_10610).
(4) Adenosyl cobinamide <=> Adenosyl cobinamide phosphate. Adenosyl cobinamide + ATP <=> Adenosyl cobinamide phosphate + ADP (R05221, EC 2.7.1.156). Catalysed by adenosylcobinamide kinase / adenosylcobinamide-phosphate guanylyltransferase: cobU (DSCO28_10580). Alternatively: Adenosyl cobinamide + GTP <=> Adenosyl cobinamide phosphate + GDP (R06558, EC 2.7.1.156). Catalysed by adenosylcobinamide kinase / adenosylcobinamide-phosphate guanylyltransferase: cobU.
- Alternative to steps 3-4: Adenosyl cobyrinate hexaamide <=> Adenosyl cobinamide phosphate. Adenosyl cobyrinate hexaamide + D-1-Aminopropan-2-ol O-phosphate + ATP <=> Adenosyl cobinamide phosphate + ADP + Orthophosphate (R06529, EC 6.3.1.10). Catalysed by adenosylcobinamide-phosphate synthase: cobD_2.
(5) Adenosyl cobinamide phosphate <=> Adenosine-GDP-cobinamide. Adenosyl cobinamide phosphate + GTP <=> Adenosine-GDP-cobinamide + Diphosphate (R05222, EC 2.7.7.62). Catalysed by adenosylcobinamide kinase / adenosylcobinamide-phosphate guanylyltransferase: cobU.
(6) New starting compound: Dimethylbenzimidazole <=> N1-(5-Phospho-alpha-D-ribosyl)-5,6-dimethylbenzimidazole. Nicotinate D-ribonucleotide + Dimethylbenzimidazole <=> Nicotinate + N1-(5-Phospho-alpha-D-ribosyl)-5,6-dimethylbenzimidazole + H+ (R04148, EC 2.4.2.21). Catalysed by nicotinate-nucleotide--dimethylbenzimidazole phosphoribosyltransferase: cobT (DSCO28_26850).
(7) N1-(5-Phospho-alpha-D-ribosyl)-5,6-dimethylbenzimidazole <=> alpha-Ribazole. Reaction R04594. No gene is listed for this step.
(8) Adenosine-GDP-cobinamide + alpha-Ribazole <=> Cobamide coenzyme. Cobamide coenzyme + GMP <=> Adenosine-GDP-cobinamide + alpha-Ribazole (R05223, EC 2.7.8.26). Catalysed by adenosylcobinamide-GDP ribazoletransferase: cobS (DSCO28_10590).

Riboflavin biosynthesis, plants and bacteria, GTP => riboflavin/FMN/FAD (module M00125, partly present)
(1) GTP <=> 2,5-Diamino-6-(5-phospho-D-ribosylamino)pyrimidin-4(3H)-one. GTP + 4 H2O <=> Formate + 2,5-Diamino-6-(5-phospho-D-ribosylamino)pyrimidin-4(3H)-one + 2 Orthophosphate (R00425, EC 3.5.4.25). Catalysed by 3,4-dihydroxy 2-butanone 4-phosphate synthase / GTP cyclohydrolase II: ribA (DSCO28_49840).
(2) 2,5-Diamino-6-(5-phospho-D-ribosylamino)pyrimidin-4(3H)-one <=> 5-Amino-6-(5'-phosphoribosylamino)uracil. 2,5-Diamino-6-(5-phospho-D-ribosylamino)pyrimidin-4(3H)-one + H2O <=> 5-Amino-6-(5'-phosphoribosylamino)uracil + Ammonia (R03459, EC 3.5.4.26). Catalysed by diaminohydroxyphosphoribosylaminopyrimidine deaminase / 5-amino-6-(5-phosphoribosylamino)uracil reductase: DSCO28_49860.
(3) 5-Amino-6-(5'-phosphoribosylamino)uracil <=> 5-Amino-6-(5'-phospho-D-ribitylamino)uracil. 5-Amino-6-(5'-phospho-D-ribitylamino)uracil + NADP+ <=> 5-Amino-6-(5'-phosphoribosylamino)uracil + NADPH + H+ (R03458, EC 1.1.1.193). Catalysed by diaminohydroxyphosphoribosylaminopyrimidine deaminase / 5-amino-6-(5-phosphoribosylamino)uracil reductase: DSCO28_49860.
(4) 5-Amino-6-(5'-phospho-D-ribitylamino)uracil <=> 5-Amino-6-(1-D-ribitylamino)uracil. Reaction R07280. No gene is listed for this step.
(5) New starting compound: D-Ribulose 5-phosphate <=> L-3,4-Dihydroxybutan-2-one 4-phosphate. D-Ribulose 5-phosphate <=> L-3,4-Dihydroxybutan-2-one 4-phosphate + Formate (R07281, EC 4.1.99.12). Catalysed by 3,4-dihydroxy 2-butanone 4-phosphate synthase / GTP cyclohydrolase II: ribA.
(6) 5-Amino-6-(1-D-ribitylamino)uracil + L-3,4-Dihydroxybutan-2-one 4-phosphate <=> 6,7-Dimethyl-8-(D-ribityl)lumazine. 5-Amino-6-(1-D-ribitylamino)uracil + L-3,4-Dihydroxybutan-2-one 4-phosphate <=> 6,7-Dimethyl-8-(D-ribityl)lumazine + 2 H2O + Orthophosphate (R04457, EC 2.5.1.78). Catalysed by 6,7-dimethyl-8-ribityllumazine synthase: DSCO28_49830.
(7) 6,7-Dimethyl-8-(D-ribityl)lumazine <=> Riboflavin. 2 6,7-Dimethyl-8-(D-ribityl)lumazine <=> Riboflavin + 5-Amino-6-(1-D-ribitylamino)uracil (R00066, EC 2.5.1.9). Catalysed by riboflavin synthase: ribE (DSCO28_49850).
(8) Riboflavin <=> FMN. ATP + Riboflavin <=> ADP + FMN (R00549, EC 2.7.1.26). Catalysed by riboflavin kinase / FMN adenylyltransferase: ribF (DSCO28_07830).
(9) FMN <=> FAD. ATP + FMN <=> Diphosphate + FAD (R00161, EC 2.7.7.2). Catalysed by riboflavin kinase / FMN adenylyltransferase: ribF.

Deoxyribonucleotide biosynthesis, ADP/GDP/CDP/UDP => dATP/dGTP/dCTP/dUTP (module M00053, partly present)
(1) ADP <=> dADP. dADP + Thioredoxin disulfide + H2O <=> Thioredoxin + ADP (R02017, EC 1.17.4.1). Catalysed by ribonucleoside-diphosphate reductase alpha chain: DSCO28_60440, DSCO28_68870.
(2) dADP <=> dATP. ATP + dADP <=> ADP + dATP (R01137, EC 2.7.4.6). Catalysed by nucleoside-diphosphate kinase: ndk.
(3) New starting compound: GDP <=> dGDP. dGDP + Thioredoxin disulfide + H2O <=> GDP + Thioredoxin (R02019, EC 1.17.4.1). Catalysed by ribonucleoside-diphosphate reductase alpha chain: DSCO28_60440, DSCO28_68870.
(4) dGDP <=> dGTP. ATP + dGDP <=> ADP + dGTP (R01857, EC 2.7.4.6). Catalysed by nucleoside-diphosphate kinase: ndk.
(5) New starting compound: CDP <=> dCDP. dCDP + Thioredoxin disulfide + H2O <=> Thioredoxin + CDP (R02024, EC 1.17.4.1). Catalysed by ribonucleoside-diphosphate reductase alpha chain: DSCO28_60440, DSCO28_68870.
(6) dCDP <=> dCTP. ATP + dCDP <=> ADP + dCTP (R02326, EC 2.7.4.6). Catalysed by nucleoside-diphosphate kinase: ndk.
(7) New starting compound: UDP <=> dUDP. dUDP + Thioredoxin disulfide + H2O <=> Thioredoxin + UDP (R02018, EC 1.17.4.1). Catalysed by ribonucleoside-diphosphate reductase alpha chain: DSCO28_60440, DSCO28_68870.
(8) dUDP <=> dUTP. ATP + dUDP <=> ADP + dUTP (R02331, EC 2.7.4.6). Catalysed by nucleoside-diphosphate kinase: ndk.

Gluconeogenesis, oxaloacetate => fructose-6P (module M00003, partly present)
(1) Oxaloacetate <=> Phosphoenolpyruvate. GTP + Oxaloacetate <=> GDP + Phosphoenolpyruvate + CO2 (R00431, EC 4.1.1.32). Catalysed by phosphoenolpyruvate carboxykinase (GTP): DSCO28_40230, DSCO28_65380. Alternatively: ITP + Oxaloacetate <=> IDP + Phosphoenolpyruvate + CO2 (R00726, EC 4.1.1.32). Catalysed by phosphoenolpyruvate carboxykinase (GTP): DSCO28_40230, DSCO28_65380.
(2) Phosphoenolpyruvate <=> 2-Phospho-D-glycerate. Reaction R00658 (eno), as in step 5 of module M00002.
(3) 2-Phospho-D-glycerate <=> 3-Phospho-D-glycerate. Reaction R01518 (DSCO28_37550, gpmI), as in step 4 of module M00002.
(4) 3-Phospho-D-glycerate <=> 3-Phospho-D-glyceroyl phosphate. Reaction R01512 (pgk), as in step 3 of module M00002.
(5) 3-Phospho-D-glyceroyl phosphate <=> D-Glyceraldehyde 3-phosphate. Reaction R01061 (DSCO28_00910, DSCO28_58350, DSCO28_73510), as in step 2 of module M00002.
(6) D-Glyceraldehyde 3-phosphate <=> Glycerone phosphate. Reaction R01015 (tpi, DSCO28_73490), as in step 1 of module M00002.
(7) Glycerone phosphate + D-Glyceraldehyde 3-phosphate <=> D-Fructose 1,6-bisphosphate. Reaction R01068 (DSCO28_11820, fbaA_2), as in step 5 of module M00165.
(8) D-Fructose 1,6-bisphosphate <=> D-Fructose 6-phosphate. Reaction R00762. No gene is listed for this step.

C5 isoprenoid biosynthesis, non-mevalonate pathway (module M00096, partly present)
(1) D-Glyceraldehyde 3-phosphate + Pyruvate <=> 1-Deoxy-D-xylulose 5-phosphate. Pyruvate + D-Glyceraldehyde 3-phosphate <=> 1-Deoxy-D-xylulose 5-phosphate + CO2 (R05636, EC 2.2.1.7). Catalysed by 1-deoxy-D-xylulose-5-phosphate synthase: dxs1 (DSCO28_08110).
(2) 1-Deoxy-D-xylulose 5-phosphate <=> 2-C-Methyl-D-erythritol 4-phosphate. 2-C-Methyl-D-erythritol 4-phosphate + NADP+ <=> 1-Deoxy-D-xylulose 5-phosphate + NADPH + H+ (R05688, EC 1.1.1.267). Catalysed by 1-deoxy-D-xylulose-5-phosphate reductoisomerase: dxr (DSCO28_72140).
